Fatty acid elongation in Cutibacterium acnes C1
Subsystem of 1234380.3 (emmamglass/Bacterial_Pathogens_GENRE_Database), a genome-scale metabolic model of Cutibacterium acnes C1. It holds 7 reactions and 2 genes.
The model file names no subsystems; reactions are grouped by the subsystem or pathway that their identifiers have in BiGG, VMH, KEGG or MetaCyc, so a group may be only a fragment of its pathway.
Gene identifiers with a prefix, such as dex:HWD60_13890, appear to be sequence matches in KEGG and can belong to other species.

1. Enoyl-Coa Hydratase (C8:0), EC 4.2.1.17, 4.2.1.74
   (S)-Hydroxyoctanoyl-CoA <=> (2E)-Octenoyl-CoA + H2O  (cytosol)
   Genes: dex:HWD60_13890 or pak:HMPREF0675_4955

2. Enoyl-Coa Hydratase (C6:0), EC 4.2.1.-, 4.2.1.17, 4.2.1.74
   (S)-Hydroxyhexanoyl-CoA <=> H2O + (2E)-Hexenoyl-CoA  (cytosol)
   Genes: dex:HWD60_13890 or pak:HMPREF0675_4955

3. Enoyl-Coa Hydratase (C14:0), EC 4.2.1.17, 4.2.1.74
   (S)-3-Hydroxytetradecanoyl-CoA <=> (2E)-Tetradecenoyl-CoA + H2O  (cytosol)
   Genes: dex:HWD60_13890 or pak:HMPREF0675_4955

4. Enoyl-Coa Hydratase (C12:0), EC 4.2.1.17, 4.2.1.74
   (S)-3-Hydroxydodecanoyl-CoA <=> (2E)-Dodecenoyl-CoA + H2O  (cytosol)
   Genes: dex:HWD60_13890 or pak:HMPREF0675_4955

5. Enoyl-Coa Hydratase (C10:0), EC 4.2.1.17, 4.2.1.74
   (S)-Hydroxydecanoyl-CoA <=> (2E)-Decenoyl-CoA + H2O  (cytosol)
   Genes: dex:HWD60_13890 or pak:HMPREF0675_4955

6. (3S)-3-Hydroxyacyl-CoA hydro-lyase, EC 4.2.1.-, 4.2.1.134, 4.2.1.17
   (S)-3-Hydroxyacyl-CoA <=> trans-2-Enoyl-CoA + H2O  (cytosol)
   Genes: dex:HWD60_13890

7. Enoyl-Coa Hydratase (C16:0), EC 4.2.1.17, 4.2.1.74
   (S)-3-Hydroxyhexadecanoyl-CoA <=> (2E)-Hexadecenoyl-CoA + H2O  (cytosol)
   Genes: dex:HWD60_13890 or pak:HMPREF0675_4955

Genes: dex:HWD60_13890, pak:HMPREF0675_4955